AA1 (Toepfer-Lab/C7-maize-syncom): Alternate Carbon and Nitrogen source, Amines and Polyamines Metabolism
Organism: an organism or community that the file does not name
13 reactions and 7 genes.
The model file names no subsystems; reactions are grouped by the subsystem or pathway that their identifiers have in BiGG, VMH, KEGG or MetaCyc, so a group may be only a fragment of its pathway.

- Betaine aldehyde + H2O + NADP+ -> Glycine betaine + 2 H+ + NADPH in the cytosol. Betaine-aldehyde dehydrogenase (EC 1.2.1.8), encoded by WP_079221768.1.
- Choline sulfate + H2O -> Choline + H+ + Sulfate in the cytosol. CHOLINE-SULFATASE-RXN (EC 3.1.6.6), encoded by WP_079222617.1.
- Gamma glutamyl gamma delta Aminovalerate acid + H2O -> 5-Aminopentanoate + L-Glutamate in the cytosol. Gamma glutamyl delta amino valeric acid hydrolase, encoded by WP_079221321.1 or WP_079224362.1.
- 1,5-Diaminopentane + ATP + L-Glutamate -> ADP + Gamma glutamyl cadaverine synthase + H+ + Phosphate in the cytosol. Gamma glutamyl cadaverine synthase, encoded by WP_079221322.1.
- Gamma glutamyl cadaverine synthase + H2O + O2 -> Gamma glutamyl delta Aminopentanal + Hydrogen peroxide + Ammonium in the cytosol. Gamma glutamyl cadaverine oxidase, encoded by WP_079221320.1.
- Gamma glutamyl delta Aminopentanal + H2O + NAD+ <-> Gamma glutamyl gamma delta Aminovalerate acid + 2 H+ + NADH in the cytosol. Gamma glutamyl delta aminovalerate dehydrogenase, encoded by WP_079221314.1.
- 1 3 Diaminopropane + ATP + L-Glutamate -> ADP + Gamma glutamyl diaminopropane + H+ + Phosphate in the cytosol. Gamma glutamyl diaminopropane synthase, encoded by WP_079221322.1.
- Gamma glutamyl diaminopropane + H2O + O2 -> Gamma glutamyl beta Aminopropion aldehyde + Hydrogen peroxide + Ammonium in the cytosol. Gamma glutamyl diaminopropane oxidase, no gene assigned.
- Gamma glutamyl beta Aminopropion aldehyde + H2O + NAD+ <-> Gamma glutamyl gamma beta Aminopropionate + 2 H+ + NADH in the cytosol. Gamma glutamyl beta aminopropionate dehydrogenase, encoded by WP_079221314.1.
- Gamma glutamyl gamma beta Aminopropionate + H2O -> Beta-Alanine + L-Glutamate in the cytosol. Gamma glutamyl beta aminopropionic acid hydrolase, encoded by WP_079221321.1 or WP_079224362.1.
- ATP + L-Glutamate + Spermidine -> ADP + Gamma glutamyl spermidine + H+ + Phosphate in the cytosol. Gamma glutamyl spermidine synthase, encoded by WP_079221322.1.
- Gamma glutamyl spermidine + H2O + O2 -> 1 3 Diaminopropane + Gamma-glutamyl-gamma-butyraldehyde + Hydrogen peroxide in the cytosol. Gamma glutamyl spermidine oxidase, encoded by WP_079221320.1.
- Gamma-glutamyl-gamma-butyraldehyde + H2O + NAD+ <-> Gamma-glutamyl-gamma aminobutyric acid + 2 H+ + NADH in the cytosol. Gamma glutamyl gamma aminobutyric acid dehydrogenase, encoded by WP_079221314.1.